For modelling purposes in Saccharomyces cerevisiae
Subsystem of Lahtvee2016 - Automatically generated model for S. cerevisiae - ref2 (BioModels MODEL1511100019), a genome-scale metabolic model of Saccharomyces cerevisiae. It holds 10 reactions.

1. Farnesene synthase
   2-trans,6-trans-farnesyl diphosphate -> diphosphate + beta-farnesene  (cytosol)

2. 3-hydroxy-3-methylglutaryl-coenzyme A reductase 1, EC 1.1.1.34
   2 NADH + (S)-3-hydroxy-3-methylglutaryl-CoA -> 2 NAD(+) + coenzyme A + (R)-mevalonate  (cytosol)

3. Acetaldehyde dehydrogenase (acetylating)
   NAD(+) + coenzyme A + acetaldehyde -> NADH + acetyl-CoA  (cytosol)

4. phosphotransacetylase
   coenzyme A + acetyl phosphate <-> acetyl-CoA + phosphate  (cytosol)

5. Farnesene synthesis (NADH)
   9 ATP + 6 NADH + 9 acetyl-CoA + 3 H2O -> 9 ADP + 6 NAD(+) + 9 coenzyme A + 3 CO2 + 3 phosphate + 3 diphosphate + beta-farnesene  (cytosol)

6. Farnesene synthesis (NADPH)
   9 ATP + 6 NADPH + 9 acetyl-CoA + 3 H2O -> 9 ADP + 6 NADP(+) + 9 coenzyme A + 3 CO2 + 3 phosphate + 3 diphosphate + beta-farnesene  (cytosol)

7. phosphoketolase
   D-xylulose 5-phosphate + phosphate -> D-glyceraldehyde 3-phosphate + H2O + acetyl phosphate  (cytosol)

8. diphosphate-fructose-6-phosphate 1-phosphotransferase
   beta-D-fructofuranose 6-phosphate + diphosphate -> beta-D-fructofuranose 1,6-bisphosphate + phosphate  (cytosol)

9. Second phosphoketolase
   beta-D-fructofuranose 6-phosphate + phosphate -> D-erythrose 4-phosphate + H2O + acetyl phosphate  (cytosol)

Boundary reactions, cytosol, leaves the system: beta-farnesene.